Keratan sulfate synthesis in Homo sapiens
Subsystem of Th1_SpecificModel_matlab (HelikarLab/COMO), a genome-scale metabolic model of Homo sapiens. It holds 14 reactions and 10 genes.

1. Beta-N-acetylglucosaminylglycopeptide beta-1,4-galactosyltransferase, Golgi (G14T18g), EC 2.4.1.38
   Core 4 + 2 Uridine-5'-Diphosphate-D-Galactose -> 2 H+ + Keratan Sulfate Ii Biosynthesis, Precursor 1 + 2 Uridine Diphosphate  (Golgi)
   Genes: B4GALT3 or B4GALT2 or B4GALT1 or B4GALT5
   Note: Keratan sulfate II biosynthesis NCD

2. Beta-N-acetylglucosaminylglycopeptide beta-1,4-galactosyltransferase, Golgi (G14T19g), EC 2.4.1.38
   Keratan Sulfate Ii Biosynthesis, Precursor 3 + Uridine-5'-Diphosphate-D-Galactose -> H+ + Keratan Sulfate Ii Biosynthesis, Precursor 4 + Uridine Diphosphate  (Golgi)
   Genes: B4GALT5 or B4GALT2 or B4GALT3 or B4GALT1
   Note: Keratan sulfate II biosynthesis NCD

3. Beta-N-acetylglucosaminylglycopeptide beta-1,4-galactosyltransferase, Golgi (G14T2g), EC 2.4.1.38
   Keratan Sulfate Ii Biosynthesis, Precursor 1 + Uridine-5'-Diphosphate-D-Galactose -> H+ + Keratan Sulfate Ii Biosynthesis, Precursor 2 + Uridine Diphosphate  (Golgi)
   Genes: B4GALT3 or B4GALT1 or B4GALT2 or B4GALT5
   Note: Keratan sulfate II biosynthesis NCD

4. Beta-N-acetylglucosaminylglycopeptide beta-1,4-galactosyltransferase, Golgi (G14T3g), EC 2.4.1.38
   Keratan Sulfate Ii Biosynthesis, Precursor 3 + Uridine-5'-Diphosphate-D-Galactose -> H+ + Keratan Sulfate Ii Biosynthesis, Precursor 4 + Uridine Diphosphate  (Golgi)
   Genes: B4GALT3 or B4GALT1 or B4GALT2 or B4GALT5
   Note: Keratan sulfate II biosynthesis NCD

5. Galactose/N-acetylglucosamine 6-O-sulfotransferase, Golgi apparatus (S6T16g), EC 2.8.2.5
   Keratan Sulfate Ii Biosynthesis, Precursor 5 + 3'-Phosphoadenylyl Sulfate -> H+ + Keratan Sulfate Ii Biosynthesis, Precursor 6 + Adenosine 3,5-Bismonophosphate  (Golgi)
   Genes: CHST5 or CHST2 or CHST4 or CHST6

6. Beta-N-acetylglucosaminylglycopeptide beta-1,4-galactosyltransferase, Golgi (G14T20g), EC 2.4.1.38
   Keratan Sulfate Ii Biosynthesis, Precursor 6 + Uridine-5'-Diphosphate-D-Galactose -> H+ + Keratan Sulfate Ii Biosynthesis, Precursor 7 + Uridine Diphosphate  (Golgi)
   Genes: B4GALT3 or B4GALT1 or B4GALT2 or B4GALT5
   Note: Keratan sulfate II biosynthesis NCD

7. Galactose/N-acetylglucosamine 6-O-sulfotransferase, Golgi apparatus (S6T17g), EC 2.8.2.5
   Keratan Sulfate Ii Biosynthesis, Precursor 8 + 3'-Phosphoadenylyl Sulfate -> H+ + Keratan Sulfate Ii Biosynthesis, Precursor 9 + Adenosine 3,5-Bismonophosphate  (Golgi)
   Genes: CHST5 or CHST2 or CHST4 or CHST6

8. Beta-N-acetylglucosaminylglycopeptide beta-1,4-galactosyltransferase, Golgi (G14T21g), EC 2.4.1.38
   Keratan Sulfate Ii Biosynthesis, Precursor 9 + Uridine-5'-Diphosphate-D-Galactose -> H+ + Keratan Sulfate Ii Biosynthesis, Precursor 10 + Uridine Diphosphate  (Golgi)
   Genes: B4GALT3 or B4GALT1 or B4GALT2 or B4GALT5
   Note: Keratan sulfate II biosynthesis NCD

9. Galactose/N-acetylglucosamine 6-O-sulfotransferase, Golgi apparatus (S6T18g), EC 2.8.2.5
   Keratan Sulfate Ii Biosynthesis, Precursor 10 + 3'-Phosphoadenylyl Sulfate -> H+ + Keratan Sulfate Ii (Core 4-Linked) + Adenosine 3,5-Bismonophosphate  (Golgi)
   Genes: CHST1 or CHST3

10. Galactose/N-acetylglucosamine 6-O-sulfotransferase, Golgi apparatus (S6T1g), EC 3.1.6.12
   Keratan Sulfate Ii Biosynthesis, Precursor 5 + 3'-Phosphoadenylyl Sulfate -> H+ + Keratan Sulfate Ii Biosynthesis, Precursor 6 + Adenosine 3,5-Bismonophosphate  (Golgi)
   Genes: CHST5 or CHST2 or CHST4 or CHST6

11. Beta-N-acetylglucosaminylglycopeptide beta-1,4-galactosyltransferase, Golgi (G14T4g), EC 2.4.1.38
   Keratan Sulfate Ii Biosynthesis, Precursor 6 + Uridine-5'-Diphosphate-D-Galactose -> H+ + Keratan Sulfate Ii Biosynthesis, Precursor 7 + Uridine Diphosphate  (Golgi)
   Genes: B4GALT3 or B4GALT1 or B4GALT2 or B4GALT5
   Note: Keratan sulfate II biosynthesis NCD

12. Galactose/N-acetylglucosamine 6-O-sulfotransferase, Golgi apparatus (S6T2g)
   Keratan Sulfate Ii Biosynthesis, Precursor 8 + 3'-Phosphoadenylyl Sulfate -> H+ + Keratan Sulfate Ii Biosynthesis, Precursor 9 + Adenosine 3,5-Bismonophosphate  (Golgi)
   Genes: CHST5 or CHST2 or CHST4 or CHST6

13. Beta-N-acetylglucosaminylglycopeptide beta-1,4-galactosyltransferase, Golgi (G14T5g), EC 2.4.1.38
   Keratan Sulfate Ii Biosynthesis, Precursor 9 + Uridine-5'-Diphosphate-D-Galactose -> H+ + Keratan Sulfate Ii Biosynthesis, Precursor 10 + Uridine Diphosphate  (Golgi)
   Genes: B4GALT5 or B4GALT1 or B4GALT2 or B4GALT3
   Note: Keratan sulfate II biosynthesis NCD

14. Galactose/N-acetylglucosamine 6-O-sulfotransferase, Golgi apparatus (S6T3g)
   Keratan Sulfate Ii Biosynthesis, Precursor 10 + 3'-Phosphoadenylyl Sulfate -> H+ + Keratan Sulfate Ii (Core 2-Linked) + Adenosine 3,5-Bismonophosphate  (Golgi)
   Genes: CHST1 or CHST3

Genes: B4GALT3, B4GALT2, B4GALT1, B4GALT5, CHST5, CHST2, CHST4, CHST6, CHST1, CHST3